Geraniol degradation in Streptococcus agalactiae STIR CD 27
Subsystem of AGORA2 Streptococcus agalactiae STIR CD 27, a genome-scale metabolic model of Streptococcus agalactiae STIR CD 27, version 2.01. It holds 3 reactions and 5 genes.

- Water + Nicotinamide adenine dinucleotide + trans-Citral <-> Geranic acid + 2 proton + Nicotinamide adenine dinucleotide - reduced in the cytosol. geranial:NAD+ oxidoreductase, encoded by WP_000542450.1 or SAG0131_RS111115.
- 3-Hydroxy-5-methylhex-4-enoyl-CoA + Nicotinamide adenine dinucleotide <-> 5-Methyl-3-oxo-4-hexenoyl-CoA + proton + Nicotinamide adenine dinucleotide - reduced in the cytosol. 3-hydroxy-5-methylhex-4-enoyl-CoA:NAD+ oxidoreductase, encoded by SAG0131_RS114905.
- 3-Hydroxy-3-(4-methylpent-3-en-1-yl)glutaryl-CoA <-> 7-Methyl-3-oxo-6-octenoyl-CoA + Acetate in the cytosol. 3-hydroxy-3-(4-methylpent-3-en-1-yl)glutaryl-CoA acetate-lyase, encoded by WP_000654092.1 or SAG0131_RS114020.